One subsystem of KBase model GCF_000190735.1, a genome-scale metabolic model of Pseudopedobacter saltans DSM 12145: 4 reactions and 7 genes.
The model file names no subsystems; reactions are grouped by the subsystem or pathway that their identifiers have in BiGG, VMH, KEGG or MetaCyc, so a group may be only a fragment of its pathway.

- S-Adenosyl-L-methionine + S + Dethiobiotin → L-Methionine + H+ + BIOT + 5'-Deoxyadenosine in the cytosol. Biotin synthase (EC 2.8.1.6), encoded by PEDSA_RS16760.
- NADH + H+ + 2-C-methyl-D-erythritol2-4-cyclodiphosphate → H2O + NAD + 1-Hydroxy-2-methyl-2-butenyl 4-diphosphate in the cytosol. 2C-methyl-D-erythritol 2,4 cyclodiphosphate dehydratase, encoded by PEDSA_RS11155.
- ATP + L-Tyrosine + L-Cysteine + 1-deoxy-D-xylulose5-phosphate → H2O + CO2 + PPi + AMP + L-Alanine + 2 H+ + 4-Methyl-5--2-phosphoethyl-thiazole + 4-Hydroxy-benzylalcohol in the cytosol. thiazole phosphate synthesis, encoded by PEDSA_RS14730 and PEDSA_RS06895 and PEDSA_RS05390 and PEDSA_RS06905 and PEDSA_RS10360.
- S-Adenosyl-L-methionine + 2-Demethylmenaquinone 8 → S-Adenosyl-homocysteine + H+ + Menaquinone 8 in the cytosol. S-adenosylmethione:2-demethylmenaquinone methyltransferase, no gene assigned.

Subsystem: Cofactor and Prosthetic Group Biosynthesis